Biosynthesis of unsaturated fatty acids - Mycobacterium avium subsp. paratuberculosis K-10
KEGG pathway mpa01040
Organism: Mycobacterium avium subsp. paratuberculosis K-10 (Prokaryotes > Bacteria > Actinomycetota > Mycobacterium)
Genes are placed on KEGG's reference pathway by orthology. The organism may not use every step.
Class: Metabolism > Lipid metabolism

Reactions
(6Z,9Z,12Z,15Z,18Z,21Z)-Tetracosahexaenoyl-CoA => (2E,6Z,9Z,12Z,15Z,18Z,21Z)-Tetracosaheptaenoyl-CoA. (6Z,9Z,12Z,15Z,18Z,21Z)-Tetracosahexaenoyl-CoA + Oxygen <=> (2E,6Z,9Z,12Z,15Z,18Z,21Z)-Tetracosaheptaenoyl-CoA + Hydrogen peroxide (R07934, EC 1.3.3.6). Catalysed by acyl-CoA oxidase: MAP_2101.
(6Z,9Z,12Z,15Z,18Z)-Tetracosapentaenoyl-CoA => (2E,6Z,9Z,12Z,15Z,18Z)-Tetracosahexaenoyl-CoA. (6Z,9Z,12Z,15Z,18Z)-Tetracosapentaenoyl-CoA + Oxygen <=> (2E,6Z,9Z,12Z,15Z,18Z)-Tetracosahexaenoyl-CoA + Hydrogen peroxide (R07950, EC 1.3.3.6). Catalysed by acyl-CoA oxidase: MAP_2101.
Palmitoyl-CoA => Hexadecanoic acid. Palmitoyl-CoA + H2O <=> CoA + Hexadecanoic acid (R01274, EC 3.1.2.20). Catalysed by acyl-CoA thioesterase II: tesB1 (MAP_1311), MAP_1729c, tesB2 (MAP_2709c).
Octadecanoyl-[acyl-carrier protein] => Oleoyl-[acyl-carrier protein]. Octadecanoyl-[acyl-carrier protein] + 2 Reduced ferredoxin + Oxygen + 2 H+ <=> Oleoyl-[acyl-carrier protein] + 2 Oxidized ferredoxin + 2 H2O (R03370, EC 1.14.19.2). Catalysed by acyl-[acyl-carrier protein] desaturase: desA1 (MAP_0658c), MAP_2202c, MAP_2204c; acyl-[acyl-carrier protein] desaturase: desA2 (MAP_2698c).
Links Stearoyl-CoA and Oleoyl-CoA. Stearoyl-CoA + NADPH + H+ + Oxygen <=> Oleoyl-CoA + NADP+ + 2 H2O (R12048, EC 1.14.19.-). Catalysed by NADPH-dependent stearoyl-CoA 9-desaturase: desA3 (MAP_3343c), desA3 (MAP_3546).
